One subsystem of EMBL GEMs Ureibacillus thermosphaericus str Thermo BF, a genome-scale metabolic model of Ureibacillus thermosphaericus str Thermo BF: 5 reactions and 3 genes.
The model file names no subsystems; reactions are grouped by the subsystem or pathway that their identifiers have in BiGG, VMH, KEGG or MetaCyc, so a group may be only a fragment of its pathway.

reaction | equation | compartment | EC | gene rule | PMID
Catechol 1,2-dioxygenase; | O2 + Catechol => 2 H+ + Cis,cis-Muconate | cytosol | 1.13.11.1 | - | -
Muconate cycloisomerase | H+ + Cis,cis-Muconate <=> Mucolactone | cytosol | 5.5.1.1 | WP_016837647.1 or WP_016839431.1 | -
Mucolactone isomerase | Mucolactone <=> 5-Oxo-4,5-dihydrofuran-2-acetate | cytosol | 5.3.3.4 | - | -
3-oxoadipate enol-lactone hydrolase | H2O + 5-Oxo-4,5-dihydrofuran-2-acetate => H+ + 3-Oxoadipate | cytosol | 3.1.1.24 | WP_016839212.1 | -
3-oxoadipate CoA-transferase | Succinyl-CoA + 3-Oxoadipate => 3-Oxoadipyl-CoA + Succinate | cytosol | 2.8.3.6 | - | -

Subsystem: Aromatic Compounds Degradation, B Ketoadipate pathway